L-Ndelta-acetylornithine biosynthesis in an organism or community that the file does not name
Subsystem of BPE_RA8 (Devlin-Moyer/macaw), a genome-scale metabolic model of an organism or community that the file does not name. It holds 4 reactions and 5 genes.

- L-arginine + H2O <-> L-ornithine + urea in the system. arginase (EC 3.5.3.1), encoded by BP0538.
- 2-oxoglutarate + L-ornithine <-> L-glutamate + L-glutamate-5-semialdehyde in the system. ornithine aminotransferase;ornithine delta-aminotransferase;ornithine-delta-aminotransferase;ornithine delta-transaminase (EC 2.6.1.13), encoded by BP0539 or BP3539.
- ATP + L-glutamate -> ADP + gamma-L-glutamyl 5-phosphate in the system. glutamate 5-kinase;gamma-glutamyl kinase (EC 2.7.2.11), encoded by BP0746.
- gamma-L-glutamyl 5-phosphate + NADPH + H+ -> L-glutamate-5-semialdehyde + NADP+ + phosphate in the system. glutamate-5-semialdehyde dehydrogenase;gamma-glutamyl phosphate reductase (EC 1.2.1.41), encoded by BP2041.

Genes: BP0539, BP3539, BP0538, BP2041, BP0746